Rhodosporidium toruloides-GEM_v1.3.0 (SysBioChalmers/MESBcourse): alginate biosynthesis II (bacterial)
Organism: Rhodotorula toruloides NP11
1 reaction.
The model file names no subsystems; reactions are grouped by the subsystem or pathway that their identifiers have in BiGG, VMH, KEGG or MetaCyc, so a group may be only a fragment of its pathway.

Boundary reactions, extracellular, leaves the system: ethyl acetate.